Cecum.out.p_ctg.gfa.seq.fa.len.circular.fa.045 (ParkinsonLab/ChickenGIT_modeling): pyruvate fermentation to ethanol I
Organism: an organism or community that the file does not name
21 reactions and 4 genes.

reaction | equation | compartment | EC | gene rule | PMID
rxn00157_c0: Acetyl-CoA:formate C-acetyltransferase | Pyruvate + CoA => Acetyl-CoA + Formate | cytosol | 2.3.1.54 | Cecum_out_p_ctg_gfa_seq_fa_len_circular__1504880_1507102 | -
rxn00171_c0: acetaldehyde:NAD+ oxidoreductase (CoA-acetylating) | NAD + CoA + Acetaldehyde <=> H+ + NADH + Acetyl-CoA | cytosol | 1.2.1.10 | Cecum_out_p_ctg_gfa_seq_fa_len_circular__1209064_1206512 | -
rxn00543_c0: Ethanol:NAD+ oxidoreductase | NAD + Ethanol <=> H+ + NADH + Acetaldehyde | cytosol | 1.1.1.1 | Cecum_out_p_ctg_gfa_seq_fa_len_circular__1209064_1206512 | -
rxn00763_c0: Glycerol:NAD+ oxidoreductase | NAD + Glycerol <=> H+ + NADH + D-Glyceraldehyde | cytosol | 1.1.1.1 | Cecum_out_p_ctg_gfa_seq_fa_len_circular__1209064_1206512 | -
rxn00869_c0: butanal:NAD+ oxidoreductase (CoA-acylating) | NAD + CoA + Butanal <=> H+ + NADH + Butyryl-CoA | cytosol | 1.2.1.57 | Cecum_out_p_ctg_gfa_seq_fa_len_circular__1209073_1206518 | -
rxn01530_c0: Retinol:NAD+ oxidoreductase | NAD + Retinol <=> H+ + NADH + Retinal | cytosol | 1.1.1.1 | Cecum_out_p_ctg_gfa_seq_fa_len_circular__1209064_1206512 | -
rxn01710_c0: Propane-1,3-diol:NAD+ 1-oxidoreductase | H+ + NADH + Propanal <=> NAD + Optal | cytosol | 1.1.1.1 | Cecum_out_p_ctg_gfa_seq_fa_len_circular__1161998_1160847 or Cecum_out_p_ctg_gfa_seq_fa_len_circular__1209064_1206512 | -
rxn01902_c0: Phenylethylalcohol:NAD+ oxidoreductase | NAD + 2-phenylethanol <=> H+ + NADH + alpha-Tolualdehyde | cytosol | 1.1.1.1 | Cecum_out_p_ctg_gfa_seq_fa_len_circular__1209064_1206512 | -
rxn02996_c0: 4-Hydroxyphenylethanol:NAD+ oxidoreductase | NAD + Tyrosol <=> H+ + NADH + 4-Hydroxyphenylacetaldehyde | cytosol | 1.1.1.1 | Cecum_out_p_ctg_gfa_seq_fa_len_circular__1209064_1206512 | -
rxn03282_c0: rxn03282 | NAD + 5beta-Cholestane-3alpha,7alpha,26-triol <=> H+ + NADH + 3alpha,7alpha-Dihydroxy-5beta-cholestan-26-al | cytosol | 1.1.1.1 | Cecum_out_p_ctg_gfa_seq_fa_len_circular__1209064_1206512 | -
rxn03333_c0: 3,4-Dihydroxyphenylethyleneglycol:NAD+ oxidoreductase | NAD + 3,4-Dihydroxyphenylethyleneglycol <=> H+ + NADH + 3,4-Dihydroxymandelaldehyde | cytosol | 1.1.1.1 | Cecum_out_p_ctg_gfa_seq_fa_len_circular__1209064_1206512 | -
rxn03955_c0: 3-Methylbutanol:NAD(P) oxidoreductase | NAD + Isoamyl alcohol <=> H+ + NADH + 3-Methylbutanal | cytosol | 1.1.1.1 | Cecum_out_p_ctg_gfa_seq_fa_len_circular__1209064_1206512 | -
rxn04726_c0: 1-hydroxymethylnaphthalene:NAD+ oxidoreductase | NAD + 1-Naphthalenemethanol <=> H+ + NADH + 1-Naphthaldehyde | cytosol | 1.1.1.1 | Cecum_out_p_ctg_gfa_seq_fa_len_circular__1209064_1206512 | -
rxn04736_c0: (2-naphthyl)methanol:NAD+ oxidoreductase | NAD + (2-Naphthyl)methanol <=> H+ + NADH + 2-Naphthaldehyde | cytosol | 1.1.1.1 | Cecum_out_p_ctg_gfa_seq_fa_len_circular__1209064_1206512 | -
rxn04794_c0: propanoyl-CoA:formate C-propanoyltransferase | CoA + 2-Oxobutyrate => Formate + Propionyl-CoA | cytosol | 2.3.1.54 | Cecum_out_p_ctg_gfa_seq_fa_len_circular__1504880_1507102 | -
rxn04908_c0: Trichloroethanol:NAD+ oxidoreductase | H+ + NADH + Chloral hydrate => H2O + NAD + Trichloroethanol | cytosol | 1.1.1.1 | Cecum_out_p_ctg_gfa_seq_fa_len_circular__1209064_1206512 | -
rxn11809_c0: alcophosphamide:NAD+ oxidoreductase | H+ + NADH + Aldophosphamide <=> NAD + Alcophosphamide | cytosol | 1.1.1.1 | Cecum_out_p_ctg_gfa_seq_fa_len_circular__1209064_1206512 | -
rxn11834_c0: 2-phenyl-1,3-propanediol monocarbamate:NAD+ oxidoreductase | NAD + 2-Phenyl-1,3-propanediol monocarbamate <=> H+ + NADH + 3-Carbamoyl-2-phenylpropionaldehyde | cytosol | 1.1.1.1 | Cecum_out_p_ctg_gfa_seq_fa_len_circular__1209064_1206512 | -
rxn11838_c0: 4-hydroxy-5-phenyltetrahydro-1,3-oxazin-2-one:NAD+ oxidoreductase | NAD + 4-Hydroxy-5-phenyltetrahydro-1,3-oxazin-2-one <=> H+ + NADH + 5-Phenyl-1,3-oxazinane-2,4-dione | cytosol | 1.1.1.1 | Cecum_out_p_ctg_gfa_seq_fa_len_circular__1209064_1206512 | -
rxn14054_c0: trans-3-Chloro-2-propene-1-ol:NAD+ oxidoreductase | NAD + trans-3-Chloro-2-propene-1-ol <=> H+ + NADH + 3-Chloroallyl aldehyde | cytosol | 1.1.1.1 | Cecum_out_p_ctg_gfa_seq_fa_len_circular__1209064_1206512 | -
rxn14089_c0: cis-3-Chloro-2-propene-1-ol:NAD+ oxidoreductase | NAD + cis-3-Chloro-2-propene-1-ol <=> H+ + NADH + cis-3-Chloroallyl aldehyde | cytosol | 1.1.1.1 | Cecum_out_p_ctg_gfa_seq_fa_len_circular__1209064_1206512 | -

Genes: Cecum_out_p_ctg_gfa_seq_fa_len_circular__1504880_1507102, Cecum_out_p_ctg_gfa_seq_fa_len_circular__1209064_1206512, Cecum_out_p_ctg_gfa_seq_fa_len_circular__1209073_1206518, Cecum_out_p_ctg_gfa_seq_fa_len_circular__1161998_1160847